One subsystem of 190146.13 (emmamglass/ProbioticsAndWomensHealth), a genome-scale metabolic model of Actinotignum urinale: 4 reactions and 5 genes.
The model file names no subsystems; reactions are grouped by the subsystem or pathway that their identifiers have in BiGG, VMH, KEGG or MetaCyc, so a group may be only a fragment of its pathway.
Identifiers like flh:EJ997_04070 are KEGG genes, often of other species, which seem to stand in for this genome's matching genes.

reaction | equation | compartment | EC | gene rule | PMID
Sn-Glycerol-3-Phosphate Phosphohydrolase | Glycerol-3-phosphate + H2O => Glycerol + Phosphate | cytosol | 3.1.3.21 | flh:EJ997_04070 or mcu:HMPREF0573_11895 | -
Monoacylglycerol Acylhydrolase | Glyceride + H2O <=> Carboxylic acid + H+ + Glycerol | cytosol | 3.1.1.23, 3.1.1.79 | buo:BRPE64_ACDS20540 | -
Acyl-Coa:1,2-Diacyl-Sn-Glycerol O-Acyltransferase | Triglyceride + CoA <=> Acyl-CoA + 1,2-Diacyl-sn-glycerol | cytosol | 2.3.1.20 | caqu:CAQU_11905 | -
ATP:1,2-diacylglycerol 3-phosphotransferase | 1,2-Diacyl-sn-glycerol + ATP <=> ADP + H+ + 1,2-diacyl-sn-glycerol 3-phosphate | cytosol | 2.7.1.107 | apr:Apre_0330 | -

Subsystem: Glycerolipid metabolism